iCTH665 (maranasgroup/iCTH669): Valine, leucine and isoleucine degradation
Organism: an organism or community that the file does not name
4 reactions and 2 genes.
The model file names no subsystems; reactions are grouped by the subsystem or pathway that their identifiers have in BiGG, VMH, KEGG or MetaCyc, so a group may be only a fragment of its pathway.

1. Enoyl-coa hydratase, 3-Hydroxyisovaleryl-CoA forming, EC 4.2.1.17
   3 Hydroxyisovaleryl CoA c <-> Dimethylacryloyl CoA c + H2O_c + H plus c  (cytosol)
   Genes: GenBank_Enoyl__CoA_hydratase/isomerase_Clo1313_2312
   KEGG R04137

2. Aldehyde dehydrogenase (NAD+), EC 1.2.1.3
   H2O_c + 3 Oxo 2 methylpropanoate c + NAD_c -> 2 H plus c + Methylmalonate_c + NADH_c  (cytosol)
   Genes: GenBank_Aldehyde_Dehydrogenase_Clo1313_2911
   KEGG R03869

3. 2 Methylprop 2 enoyl CoA  2 Methylbut 2 enoyl CoA, EC 4.2.1.17
   2 methyl 3 hydroxy butyryl CoA c <-> Tiglyl CoA c + H2O_c  (cytosol)
   Genes: GenBank_Enoyl__CoA_hydratase/isomerase_Clo1313_2312
   KEGG R04204

4. Methylmalonate-semialdehyde dehydrogenase (acylating), EC 1.2.1.27
   CoA_c + 3 Oxo 2 methylpropanoate c + NAD_c -> CO2_c + NADH_c + Propionyl CoA c  (cytosol)
   Rhea 31047, 31048, 31049, 31050; KEGG R00935; MetaNetX MNXR101666

Genes: GenBank_Aldehyde_Dehydrogenase_Clo1313_2911, GenBank_Enoyl__CoA_hydratase/isomerase_Clo1313_2312